A KEGG organism pathway
Organism: Janthinobacterium sp. 1_2014MBL_MicDiv (Prokaryotes > Bacteria > Betaproteobacteria > Janthinobacterium)
Derived from the reference map by orthology, which does not show that the pathway is active here.

[Reactions]
- 2,5-Dichloro-carboxymethylenebut-2-en-4-olide => 2,5-Dichloro-4-oxohex-2-enedioate. 2,5-Dichloro-carboxymethylenebut-2-en-4-olide + H2O <=> 2,5-Dichloro-4-oxohex-2-enedioate (R06835, EC 3.1.1.45). Catalysed by carboxymethylenebutenolidase: YQ44_23025, YQ44_23990.
- Chloroacetic acid => Glycolate. Chloroacetic acid + H2O <=> Glycolate + Hydrochloric acid (R05287, EC 3.8.1.2). Catalysed by 2-haloacid dehalogenase: YQ44_03225.
- cis-2-Chloro-4-carboxymethylenebut-2-en-1,4-olide => 2-Chloromaleylacetate. cis-2-Chloro-4-carboxymethylenebut-2-en-1,4-olide + H2O <=> 2-Chloromaleylacetate (R05511, EC 3.1.1.45). Catalysed by carboxymethylenebutenolidase: YQ44_23025, YQ44_23990.
- trans-4-Carboxymethylenebut-2-en-4-olide => 2-Maleylacetate. trans-4-Carboxymethylenebut-2-en-4-olide + H2O <=> 2-Maleylacetate (R06838, EC 3.1.1.45). Catalysed by carboxymethylenebutenolidase: YQ44_23025, YQ44_23990.
- cis-4-Carboxymethylenebut-2-en-4-olide => 2-Maleylacetate. cis-4-Carboxymethylenebut-2-en-4-olide + H2O <=> 2-Maleylacetate (R03893, EC 3.1.1.45). Catalysed by carboxymethylenebutenolidase: YQ44_23025, YQ44_23990.
- 3-Chloro-cis,cis-muconate => Protoanemonin. 3-Chloro-cis,cis-muconate <=> Protoanemonin + Hydrochloric acid + CO2 (R05390, EC 5.5.1.1). Catalysed by muconate cycloisomerase: YQ44_21905.
- Protoanemonin => cis-Acetylacrylate. Protoanemonin + H2O <=> cis-Acetylacrylate (R05510, EC 3.1.1.45). Catalysed by carboxymethylenebutenolidase: YQ44_23025, YQ44_23990.
- 2,3,5-Trichlorodienelactone => 2,3,5-Trichloromaleylacetate. 2,3,5-Trichlorodienelactone + H2O <=> 2,3,5-Trichloromaleylacetate (R09136, EC 3.1.1.45). Catalysed by carboxymethylenebutenolidase: YQ44_23025, YQ44_23990.

The pathway described above: Chlorocyclohexane and chlorobenzene degradation - Janthinobacterium sp. 1_2014MBL_MicDiv
KEGG pathway jaz00361
Class: Metabolism > Xenobiotics biodegradation and metabolism
